One subsystem of AGORA2 Bacillus cereus IS075, a genome-scale metabolic model of Bacillus cereus IS075, version 2.01: 4 reactions and 6 genes.

- 25(S)-trihydroxycoprostanoyl-CoA + Nicotinamide adenine dinucleotide <-> 3a,7a-Dihydroxy-5b-24-oxocholestanoyl-CoA + proton + Nicotinamide adenine dinucleotide - reduced in the cytosol. 3alpha,7alpha,24-trihydroxy-5beta-cholestanoyl-CoA oxidoreductase (NAD), encoded by WP_000486346.1 or IAU_RS19425.
- Water + cholesterol ester <-> R total 2 position + cholesterol + proton in the cytosol. cholesterol ester acylhydrolase, encoded by IAU_RS03780.
- 11-deoxycorticosterone <-> 20-Hydroxy-3-oxopregn-4-en-21-al in the cytosol. 11-Deoxycorticosterone ketol-isomerase, encoded by IAU_RS01110 or WP_000859474.1.
- Ergosterol + Nicotinamide adenine dinucleotide phosphate <-> Ergosta-5,7,22,24,(28)-tetraen-3beta-ol + proton + Nicotinamide adenine dinucleotide phosphate - reduced in the cytosol. ergosterol:NADP+ D24(241)-oxidoreductase, encoded by WP_000008038.1.

Genes: WP_000486346.1, IAU_RS19425, IAU_RS03780, IAU_RS01110, WP_000859474.1, WP_000008038.1

Subsystem: Steroid metabolism